817.0 (lanl/friendlyNets): Phenylalanine metabolism
Organism: Bacteroides fragilis
3 reactions and 7 genes.
The model file names no subsystems; reactions are grouped by the subsystem or pathway that their identifiers have in BiGG, VMH, KEGG or MetaCyc, so a group may be only a fragment of its pathway.

reaction | equation | compartment | EC | gene rule | PMID
rxn01843_c0: 2-phenylacetamide amidohydrolase | 2-Phenylacetamide + H2O + H+ <-> PACT + NH3 | cytosol | 3.5.1.4 | WP_005788937.1 or WP_234080405.1 | -
rxn00171_c0: acetaldehyde:NAD+ oxidoreductase (CoA-acetylating) | Acetaldehyde + NAD + CoA <-> NADH + Acetyl-CoA + H+ | cytosol | 1.2.1.10 | WP_234080424.1 | -
rxn00493_c0: L-Phenylalanine:2-oxoglutarate aminotransferase | 2-Oxoglutarate + L-Phenylalanine <-> L-Glutamate + Phenylpyruvate | cytosol | 2.6.1.1, 2.6.1.5, 2.6.1.57 | WP_234079943.1 or WP_130071509.1 or WP_130071509.1 or WP_005796424.1 or WP_234080197.1 | -